One subsystem of unknown_taxon_SEED_model (freiburgermsu/CommScores), a genome-scale metabolic model of an organism or community that the file does not name: 19 reactions and 34 genes.
The model file names no subsystems; reactions are grouped by the subsystem or pathway that their identifiers have in BiGG, VMH, KEGG or MetaCyc, so a group may be only a fragment of its pathway.

1. phosphoenolpyruvate D arabinose 5 phosphate C 1 carboxyvinyltransferase phosphate hydrolysing 2 carboxy 2 oxoethyl forming, EC 2.5.1.55, 4.1.2.16
   H2O + Phosphoenolpyruvate + D-Arabinose5-phosphate -> Phosphate + 3-Deoxy-D-manno-octulosonate8-phosphate  (cytosol)
   Genes: SF1_S9_assembly.RAST.CDS.3408 or SF1_S9_assembly.RAST.CDS.3408_mRNA

2. 3-Deoxy-D-manno-octulosonate-8-phosphate 8-phosphohydrolase, EC 3.1.3.45
   H2O + 3-Deoxy-D-manno-octulosonate8-phosphate -> Phosphate + KDO  (cytosol)
   Genes: SF1_S9_assembly.RAST.CDS.4534 or SF1_S9_assembly.RAST.CDS.4534_mRNA

3. CTP:3-deoxy-D-manno-octulosonate cytidylyltransferase, EC 2.7.7.38
   CTP + KDO -> PPi + H+ + CMP-KDO  (cytosol)
   Genes: SF1_S9_assembly.RAST.CDS.296 or SF1_S9_assembly.RAST.CDS.296_mRNA

4. CMP 3 deoxy D manno oct 2 ulosonate KDO lipid IVA 3 deoxy D manno oct 2 ulosonate transferase, EC 2.4.99.13
   CMP-KDO + KDO-lipid IV(A) <-> CMP + H+ + kdo2-lipid iva  (cytosol)
   Genes: SF1_S9_assembly.RAST.CDS.3213

5. Endotoxin Synthesis (lauroyl transferase), EC 2.3.1.-, 2.3.1.241
   kdo2-lipid iva + Dodecanoyl-ACP -> Lauroyl-KDO2-lipid IV(A) + ACP  (cytosol)
   Genes: (SF1_S9_assembly.RAST.CDS.507 or SF1_S9_assembly.RAST.CDS.507_mRNA) or SF1_S9_assembly.RAST.CDS.507

6. Endotoxin Synthesis (myristoyl transferase), EC 2.3.1.-
   Lauroyl-KDO2-lipid IV(A) + Myristoyl-ACP -> kdo2-lipid a + ACP  (cytosol)
   Genes: SF1_S9_assembly.RAST.CDS.1894 or SF1_S9_assembly.RAST.CDS.1894_mRNA

7. CMP 3 deoxy D manno oct 2 ulosonate lipid IVA 3 deoxy D manno oct 2 ulosonate transferase, EC 2.4.99.12
   CMP-KDO + Lipid IV(A) <-> CMP + H+ + KDO-lipid IV(A)  (cytosol)
   Genes: SF1_S9_assembly.RAST.CDS.3213

8. D glycero beta D manno heptose 7 phosphate aldose ketose isomerase, EC 5.3.1.28
   Sedoheptulose7-phosphate <-> D-Glycero-D-manno-heptose7-phosphate  (cytosol)
   Genes: SF1_S9_assembly.RAST.CDS.4622 or SF1_S9_assembly.RAST.CDS.4622_mRNA

9. ATP D glycero beta D manno heptose 7 phosphate 1 phosphotransferase, EC 2.7.1.167
   ATP + D-Glycero-D-manno-heptose7-phosphate -> ADP + H+ + D-Glycero-D-manno-heptose1-7-bisphosphate  (cytosol)
   Genes: SF1_S9_assembly.RAST.CDS.1078 or SF1_S9_assembly.RAST.CDS.1078

10. D glycero beta D manno heptose 1 7 bisphosphate 7 phosphohydrolase, EC 3.1.3.82
   H2O + D-Glycero-D-manno-heptose1-7-bisphosphate -> Phosphate + D-Glycero-D-manno-heptose1-phosphate  (cytosol)
   Genes: SF1_S9_assembly.RAST.CDS.5104 or SF1_S9_assembly.RAST.CDS.5104_mRNA

11. ATP D glycero beta D manno heptose 1 phosphate adenylyltransferase, EC 2.7.7.70
   ATP + D-Glycero-D-manno-heptose1-phosphate -> PPi + ADP-D-glycero-D-manno-heptose  (cytosol)
   Genes: SF1_S9_assembly.RAST.CDS.1078 or SF1_S9_assembly.RAST.CDS.1078

12. ADP-D-glycero-D-manno-heptose 6-epimerase, EC 5.1.3.20
   ADP-D-glycero-D-manno-heptose <-> ADP-L-glycero-D-manno-heptose  (cytosol)
   Genes: SF1_S9_assembly.RAST.CDS.3201 or SF1_S9_assembly.RAST.CDS.3201_mRNA

13. 3 Hydroxytetradecanoly acyl carrier protein UDP N acetyl glucosamine 3 O 3 hydroxytetradecanoyltransferase, EC 2.3.1.129
   UDP-N-acetylglucosamine + H+ + HMA -> UDP-3-O-(beta-hydroxymyristoyl)-N-acetylglucosamine + ACP  (cytosol)
   Genes: (SF1_S9_assembly.RAST.CDS.213 or SF1_S9_assembly.RAST.CDS.213_mRNA or SF1_S9_assembly.RAST.CDS.5079 or SF1_S9_assembly.RAST.CDS.5079_mRNA) and (SF1_S9_assembly.RAST.CDS.530 or SF1_S9_assembly.RAST.CDS.530_mRNA or SF1_S9_assembly.RAST.CDS.582 or SF1_S9_assembly.RAST.CDS.582_mRNA)

14. UDP 3 O 3R 3 hydroxymyristoyl N acetylglucosamine amidohydrolase, EC 3.5.1.108
   H2O + UDP-3-O-(beta-hydroxymyristoyl)-N-acetylglucosamine <-> Acetate + UDP-3-O-(beta-hydroxymyristoyl)-D-glucosamine  (cytosol)
   Genes: SF1_S9_assembly.RAST.CDS.2293

15. 3R 3 hydroxymyristoyl acyl carrier protein UDP 3 O 3R 3 hydroxymyristoyl alpha D glucosamine N acetyltransferase, EC 2.3.1.191
   UDP-3-O-(beta-hydroxymyristoyl)-D-glucosamine + HMA -> UDP-2,3-bis(3-hydroxytetradecanoyl)glucosamine + ACP  (cytosol)
   Genes: SF1_S9_assembly.RAST.CDS.5077

16. UDP 2 3 bis3 hydroxytetradecanoylglucosamine 2 3 bis 3 hydroxytetradecanoyl alpha D glucosaminyl 1 phosphate 2 3 bis3 hydroxytetradecanoyl glucosaminyltransferase, EC 2.4.1.182
   UDP-2,3-bis(3-hydroxytetradecanoyl)glucosamine + Lipid X <-> UDP + Lipid A disaccharide  (cytosol)
   Genes: SF1_S9_assembly.RAST.CDS.5080 or SF1_S9_assembly.RAST.CDS.5080_mRNA

17. ATP 2 3 2 3 tetrakis3 hydroxytetradecanoyl D glucosaminyl beta D 1 6 glucosaminyl alpha phosphate 4 O phosphotransferase, EC 2.7.1.130
   ATP + Lipid A disaccharide -> ADP + H+ + Lipid IV(A)  (cytosol)
   Genes: SF1_S9_assembly.RAST.CDS.290 or SF1_S9_assembly.RAST.CDS.290_mRNA

18. UDP 2 3 bis3R 3 hydroxymyristoyl alpha D glucosamine 2 3 bis3R 3 hydroxymyristoyl beta D glucosaminyl 1 phosphate phosphohydrolase, EC 3.6.1.54
   H2O + UDP-2,3-bis(3-hydroxytetradecanoyl)glucosamine -> 2 H+ + UMP + Lipid X  (cytosol)
   Genes: SF1_S9_assembly.RAST.CDS.3537 or SF1_S9_assembly.RAST.CDS.3537_mRNA

19. D-glycero-alpha-D-manno-heptose 7-phosphate aldose-ketose-isomerase, EC 5.3.1.28
   Sedoheptulose7-phosphate <-> (5R)-5-[(1R)-1-hydroxy-2-(phosphonatooxy)ethyl]-alpha-D-lyxopyranose  (cytosol)
   Genes: SF1_S9_assembly.RAST.CDS.4622 or SF1_S9_assembly.RAST.CDS.4622_mRNA

Subsystem: Lipopolysaccharide biosynthesis